Methylocella (SergioBordel/ModelsMethanotrophs): Reactions with no subsystem (part 2 of 3)
Organism: an organism or community that the file does not name
409 reactions and 248 genes.

reaction | equation | compartment | EC | gene rule | PMID
rxn05373_c0: 10-methyl-3-hydroxy-dodecanoyl-ACP hydro-lyase | 10-methyl-3-hydroxy-dodecanoyl-ACP → H2O + 10-methyl-trans-dodec-2-enoyl-ACP | cytosol_0 | 4.2.1.0 | - | -
rxn05436_c0: 10-methyl-trans-dodec-2-enoyl-ACP:NAD+ oxidoreductase (A-specific) | NADH + H+ + 10-methyl-trans-dodec-2-enoyl-ACP → NAD + 10-methyl-dodecanoyl-ACP | cytosol_0 | 1.3.1.0 | 6666666_._455589_._peg_._1167 or 6666666_._455589_._peg_._3442 or 6666666_._455589_._peg_._2563 or 6666666_._455589_._peg_._3135 | -
rxn05375_c0: 10-methyl-dodecanoyl-ACP:malonyl-[acyl-carrier-protein] C-acyltransferase (decarboxylating) | Malonyl-acyl-carrierprotein- + 10-methyl-dodecanoyl-ACP → CO2 + ACP + 12-methyl-3-oxo-tetra-decanoyl-ACP | cytosol_0 | 2.3.1.0 | 6666666_._455589_._peg_._1042 or 6666666_._455589_._peg_._1418 or 6666666_._455589_._peg_._742 or 6666666_._455589_._peg_._2889 | -
rxn05376_c0: 12-methyl-3-oxo-tetra-decanoyl-ACP:NADP+ oxidoreductase | NADPH + H+ + 12-methyl-3-oxo-tetra-decanoyl-ACP ⇌ NADP + 12-methyl-3-hydroxy-tetra-decanoyl-ACP | cytosol_0 | 1.1.1.0 | 6666666_._455589_._peg_._1044 | -
rxn05377_c0: 12-methyl-3-hydroxy-tetra-decanoyl-ACP hydro-lyase | 12-methyl-3-hydroxy-tetra-decanoyl-ACP → H2O + 12-methyl-trans-tetra-dec-2-enoyl-ACP | cytosol_0 | 4.2.1.0 | - | -
rxn05437_c0: 12-methyl-trans-tetra-dec-2-enoyl-ACP:NAD+ oxidoreductase (A-specific) | NADH + H+ + 12-methyl-trans-tetra-dec-2-enoyl-ACP → NAD + 12-methyl-tetra-decanoyl-ACP | cytosol_0 | 1.3.1.0 | 6666666_._455589_._peg_._1167 or 6666666_._455589_._peg_._2563 or 6666666_._455589_._peg_._3442 or 6666666_._455589_._peg_._3135 | -
rxn05379_c0: 12-methyl-tetra-decanoyl-ACP:malonyl-[acyl-carrier-protein] C-acyltransferase (decarboxylating) | Malonyl-acyl-carrierprotein- + 12-methyl-tetra-decanoyl-ACP → CO2 + ACP + 14-methyl-3-oxo-hexa-decanoyl-ACP | cytosol_0 | 2.3.1.0 | 6666666_._455589_._peg_._1042 or 6666666_._455589_._peg_._1418 or 6666666_._455589_._peg_._742 or 6666666_._455589_._peg_._2889 | -
rxn05380_c0: 14-methyl-3-oxo-hexa-decanoyl-ACP:NADP+ oxidoreductase | NADPH + H+ + 14-methyl-3-oxo-hexa-decanoyl-ACP ⇌ NADP + 14-methyl-3-hydroxy-hexa-decanoyl-ACP | cytosol_0 | 1.1.1.0 | 6666666_._455589_._peg_._1044 | -
rxn05381_c0: 14-methyl-3-hydroxy-hexa-decanoyl-ACP hydro-lyase | 14-methyl-3-hydroxy-hexa-decanoyl-ACP → H2O + 14-methyl-trans-hexa-dec-2-enoyl-ACP | cytosol_0 | 4.2.1.0 | - | -
rxn05438_c0: 14-methyl-trans-hexa-dec-2-enoyl-ACP:NAD+ oxidoreductase (A-specific) | NADH + H+ + 14-methyl-trans-hexa-dec-2-enoyl-ACP → NAD + 14-methyl-hexa-decanoyl-ACP | cytosol_0 | 1.3.1.0 | 6666666_._455589_._peg_._1167 or 6666666_._455589_._peg_._2563 or 6666666_._455589_._peg_._3442 or 6666666_._455589_._peg_._3135 | -
rxn05413_c0: 4-methyl-pentanoyl-ACP:malonyl-[acyl-carrier-protein] C-acyltransferase (decarboxylating) | Malonyl-acyl-carrierprotein- + 4-methyl-pentanoyl-ACP → CO2 + ACP + 6-methyl-3-oxo-heptanoyl-ACP | cytosol_0 | 2.3.1.0 | 6666666_._455589_._peg_._1042 or 6666666_._455589_._peg_._1418 or 6666666_._455589_._peg_._742 or 6666666_._455589_._peg_._2889 | -
rxn05414_c0: 6-methyl-3-oxo-heptanoyl-ACP:NADP+ oxidoreductase | NADPH + H+ + 6-methyl-3-oxo-heptanoyl-ACP ⇌ NADP + 6-methyl-3-hydroxy-heptanoyl-ACP | cytosol_0 | 1.1.1.0 | 6666666_._455589_._peg_._1044 | -
rxn05417_c0: 6-methyl-heptanoyl-ACP:malonyl-[acyl-carrier-protein] C-acyltransferase (decarboxylating) | Malonyl-acyl-carrierprotein- + 6-methyl-heptanoyl-ACP → CO2 + ACP + 8-methyl-3-oxo-nonanoyl-ACP | cytosol_0 | 2.3.1.0 | 6666666_._455589_._peg_._1418 or 6666666_._455589_._peg_._2889 or 6666666_._455589_._peg_._742 or 6666666_._455589_._peg_._1042 | -
rxn05418_c0: 8-methyl-3-oxo-nonanoyl-ACP:NADP+ oxidoreductase | NADPH + H+ + 8-methyl-3-oxo-nonanoyl-ACP ⇌ NADP + 8-methyl-3-hydroxy-nonanoyl-ACP | cytosol_0 | 1.1.1.0 | 6666666_._455589_._peg_._1044 | -
rxn05429_c0: 12-methyl-tridecanoyl-ACP:malonyl-[acyl-carrier-protein] C-acyltransferase (decarboxylating) | Malonyl-acyl-carrierprotein- + 12-methyl-tridecanoyl-ACP → CO2 + ACP + 14-methyl-3-oxo-pentadecanoyl-ACP | cytosol_0 | 2.3.1.0 | - | -
rxn05430_c0: 14-methyl-3-oxo-pentadecanoyl-ACP:NADP+ oxidoreductase | NADPH + H+ + 14-methyl-3-oxo-pentadecanoyl-ACP ⇌ NADP + 14-methyl-3-hydroxy-pentadecanoyl-ACP | cytosol_0 | 1.1.1.0 | 6666666_._455589_._peg_._1044 | -
rxn05388_c0: 5-methyl-hexanoyl-ACP:malonyl-[acyl-carrier-protein] C-acyltransferase (decarboxylating) | Malonyl-acyl-carrierprotein- + 5-methyl-hexanoyl-ACP → CO2 + ACP + 7-methyl-3-oxo-octanoyl-ACP | cytosol_0 | 2.3.1.0 | - | -
rxn05389_c0: 7-methyl-3-oxo-octanoyl-ACP:NADP+ oxidoreductase | NADPH + H+ + 7-methyl-3-oxo-octanoyl-ACP ⇌ NADP + 7-methyl-3-hydroxy-octanoyl-ACP | cytosol_0 | 1.1.1.0 | 6666666_._455589_._peg_._1044 | -
rxn05390_c0: 7-methyl-3-hydroxy-octanoyl-ACP hydro-lyase | 7-methyl-3-hydroxy-octanoyl-ACP → H2O + 7-methyl-trans-oct-2-enoyl-ACP | cytosol_0 | 4.2.1.0 | - | -
rxn05440_c0: 7-methyl-trans-oct-2-enoyl-ACP:NAD+ oxidoreductase (A-specific) | NADH + H+ + 7-methyl-trans-oct-2-enoyl-ACP → NAD + 7-methyl-octanoyl-ACP | cytosol_0 | 1.3.1.0 | 6666666_._455589_._peg_._1167 or 6666666_._455589_._peg_._2563 or 6666666_._455589_._peg_._3442 or 6666666_._455589_._peg_._3135 | -
rxn05363_c0: 4-methyl-hexanoyl-ACP:malonyl-[acyl-carrier-protein] C-acyltransferase (decarboxylating) | Malonyl-acyl-carrierprotein- + 4-methyl-hexanoyl-ACP → CO2 + ACP + 6-methyl-3-oxo-octanoyl-ACP | cytosol_0 | 2.3.1.0 | - | -
rxn05364_c0: 6-methyl-3-oxo-octanoyl-ACP:NADP+ oxidoreductase | NADPH + H+ + 6-methyl-3-oxo-octanoyl-ACP ⇌ NADP + 6-methyl-3-hydroxy-octanoyl-ACP | cytosol_0 | 1.1.1.0 | - | -
rxn05365_c0: 6-methyl-3-hydroxy-octanoyl-ACP hydro-lyase | 6-methyl-3-hydroxy-octanoyl-ACP → H2O + 6-methyl-trans-oct-2-enoyl-ACP | cytosol_0 | 4.2.1.0 | - | -
rxn05434_c0: 6-methyl-trans-oct-2-enoyl-ACP:NAD+ oxidoreductase (A-specific) | NADH + H+ + 6-methyl-trans-oct-2-enoyl-ACP → NAD + 6-methyl-octanoyl-ACP | cytosol_0 | 1.3.1.0 | 6666666_._455589_._peg_._3135 or 6666666_._455589_._peg_._2563 or 6666666_._455589_._peg_._3442 or 6666666_._455589_._peg_._1167 | -
rxn05460_c0: 3-Oxooctodecanoyl-ACP:malonyl-[acyl-carrier-protein] C-acyltransferase (decarboxylating) | hexadecanoyl-acp + Malonyl-acyl-carrierprotein- → CO2 + ACP + 3-Oxooctodecanoyl-ACP | cytosol_0 | 2.3.1.0 | 6666666_._455589_._peg_._1042 or 6666666_._455589_._peg_._1418 or 6666666_._455589_._peg_._742 or 6666666_._455589_._peg_._2889 | -
rxn05461_c0: 3-Hydroxyoctodecanoyl-ACP:NADP+ oxidoreductase | NADPH + H+ + 3-Oxooctodecanoyl-ACP ⇌ NADP + 3-Hydroxyoctodecanoyl-ACP | cytosol_0 | 1.1.1.0 | 6666666_._455589_._peg_._1044 | -
rxn05421_c0: 8-methyl-nonanoyl-ACP:malonyl-[acyl-carrier-protein] C-acyltransferase (decarboxylating) | Malonyl-acyl-carrierprotein- + 8-methyl-nonanoyl-ACP → CO2 + ACP + 10-methyl-3-oxo-undecanoyl-ACP | cytosol_0 | 2.3.1.0 | 6666666_._455589_._peg_._1042 or 6666666_._455589_._peg_._1418 or 6666666_._455589_._peg_._742 or 6666666_._455589_._peg_._2889 | -
rxn05422_c0: 10-methyl-3-oxo-undecanoyl-ACP:NADP+ oxidoreductase | NADPH + H+ + 10-methyl-3-oxo-undecanoyl-ACP ⇌ NADP + 10-methyl-3-hydroxy-undecanoyl-ACP | cytosol_0 | 1.1.1.0 | - | -
rxn05425_c0: 10-methyl-undecanoyl-ACP:malonyl-[acyl-carrier-protein] C-acyltransferase (decarboxylating) | Malonyl-acyl-carrierprotein- + 10-methyl-undecanoyl-ACP → CO2 + ACP + 12-methyl-3-oxo-tridecanoyl-ACP | cytosol_0 | 2.3.1.0 | 6666666_._455589_._peg_._1042 or 6666666_._455589_._peg_._1418 or 6666666_._455589_._peg_._742 or 6666666_._455589_._peg_._2889 | -
rxn05426_c0: 12-methyl-3-oxo-tridecanoyl-ACP:NADP+ oxidoreductase | NADPH + H+ + 12-methyl-3-oxo-tridecanoyl-ACP ⇌ NADP + 12-methyl-3-hydroxy-tridecanoyl-ACP | cytosol_0 | 1.1.1.0 | - | -
rxn05385_c0: 5-methyl-3-oxo-hexanoyl-ACP:NADP+ oxidoreductase | NADPH + H+ + 5-methyl-3-oxo-hexanoyl-ACP ⇌ NADP + 5-methyl-3-hydroxy-hexanoyl-ACP | cytosol_0 | 1.1.1.0 | 6666666_._455589_._peg_._1044 | -
rxn05386_c0: 5-methyl-3-hydroxy-hexanoyl-ACP hydro-lyase | 5-methyl-3-hydroxy-hexanoyl-ACP → H2O + 5-methyl-trans-hex-2-enoyl-ACP | cytosol_0 | 4.2.1.0 | - | -
rxn05439_c0: 5-methyl-trans-hex-2-enoyl-ACP:NAD+ oxidoreductase (A-specific) | NADH + H+ + 5-methyl-trans-hex-2-enoyl-ACP → NAD + 5-methyl-hexanoyl-ACP | cytosol_0 | 1.3.1.0 | 6666666_._455589_._peg_._1167 or 6666666_._455589_._peg_._3442 or 6666666_._455589_._peg_._2563 or 6666666_._455589_._peg_._3135 | -
rxn05410_c0: 4-methyl-3-oxo-pentanoyl-ACP:NADP+ oxidoreductase | NADPH + H+ + 4-methyl-3-oxo-pentanoyl-ACP ⇌ NADP + 4-methyl-3-hydroxy-pentanoyl-ACP | cytosol_0 | 1.1.1.0 | 6666666_._455589_._peg_._1044 | -
rxn05360_c0: 4-methyl-3-oxo-hexanoyl-ACP:NADP+ oxidoreductase | NADPH + H+ + 4-methyl-3-oxo-hexanoyl-ACP ⇌ NADP + 4-methyl-3-hydroxy-hexanoyl-ACP | cytosol_0 | 1.1.1.0 | 6666666_._455589_._peg_._1044 | -
rxn05361_c0: 4-methyl-3-hydroxy-hexanoyl-ACP hydro-lyase | 4-methyl-3-hydroxy-hexanoyl-ACP → H2O + 4-methyl-trans-hex-2-enoyl-ACP | cytosol_0 | 4.2.1.0 | - | -
rxn05433_c0: 4-methyl-trans-hex-2-enoyl-ACP:NAD+ oxidoreductase (A-specific) | NADH + H+ + 4-methyl-trans-hex-2-enoyl-ACP → NAD + 4-methyl-hexanoyl-ACP | cytosol_0 | 1.3.1.0 | 6666666_._455589_._peg_._1167 or 6666666_._455589_._peg_._2563 or 6666666_._455589_._peg_._3442 or 6666666_._455589_._peg_._3135 | -
rxn13783_c0: DNA replication | → DNA replication | cytosol_0 | - | 6666666_._455589_._peg_._319 or 6666666_._455589_._peg_._1889 or 6666666_._455589_._peg_._2476 or 6666666_._455589_._peg_._2595 or 6666666_._455589_._peg_._1 or 6666666_._455589_._peg_._570 or 6666666_._455589_._peg_._2594 or 6666666_._455589_._peg_._4436 or 6666666_._455589_._peg_._2214 or 6666666_._455589_._peg_._4410 or 6666666_._455589_._peg_._1970 or 6666666_._455589_._peg_._619 or 6666666_._455589_._peg_._486 or 6666666_._455589_._peg_._571 or 6666666_._455589_._peg_._4277 or 6666666_._455589_._peg_._392 | -
rxn12637_c0: aminopeptidase | H2O + gly-asp-L ⇌ Glycine + L-Aspartate | cytosol_0 | 3.4.13.18 | 6666666_._455589_._peg_._2410 or 6666666_._455589_._peg_._223 or 6666666_._455589_._peg_._2581 or 6666666_._455589_._peg_._1311 | -
rxn12846_c0: Gly-Phe aminopeptidase | H2O + Gly-Phe ⇌ Glycine + L-Phenylalanine | cytosol_0 | 3.4.11.2 | 6666666_._455589_._peg_._1311 or 6666666_._455589_._peg_._2410 or 6666666_._455589_._peg_._223 or 6666666_._455589_._peg_._2581 | -
rxn12641_c0: aminopeptidase | H2O + L-alanylglycine ⇌ Glycine + L-Alanine | cytosol_0 | 3.4.13.18 | - | -
rxn12847_c0: Gly-Try aminopeptidase | H2O + Gly-Tyr ⇌ Glycine + L-Tyrosine | cytosol_0 | 3.4.11.2 | 6666666_._455589_._peg_._223 or 6666666_._455589_._peg_._1311 or 6666666_._455589_._peg_._2410 or 6666666_._455589_._peg_._2581 | -
rxn12646_c0: aminopeptidase | H2O + Gly-Gln ⇌ Glycine + L-Glutamine | cytosol_0 | 3.4.13.18 | 6666666_._455589_._peg_._223 or 6666666_._455589_._peg_._2581 or 6666666_._455589_._peg_._2410 or 6666666_._455589_._peg_._1311 | -
rxn12844_c0: Gly-Cys aminopeptidase | H2O + Gly-Cys ⇌ Glycine + L-Cysteine | cytosol_0 | 3.4.11.2 | 6666666_._455589_._peg_._1311 or 6666666_._455589_._peg_._2410 or 6666666_._455589_._peg_._223 or 6666666_._455589_._peg_._2581 | -
rxn12634_c0: methionyl aminopeptidase | H2O + gly-glu-L ⇌ L-Glutamate + Glycine | cytosol_0 | - | 6666666_._455589_._peg_._1311 or 6666666_._455589_._peg_._2581 or 6666666_._455589_._peg_._2410 or 6666666_._455589_._peg_._223 | -
rxn12640_c0: methionyl aminopeptidase | H2O + ala-L-glu-L ⇌ L-Glutamate + L-Alanine | cytosol_0 | - | 6666666_._455589_._peg_._1311 or 6666666_._455589_._peg_._2410 or 6666666_._455589_._peg_._223 or 6666666_._455589_._peg_._2581 | -
rxn02339_c0: 4-Hydroxy-L-glutamate:2-oxoglutarate aminotransferase | 2-Oxoglutarate + 4-Hydroxy-L-glutamate ⇌ L-Glutamate + 4-Hydroxy-2-oxoglutarate | cytosol_0 | 2.6.1.23 | 6666666_._455589_._peg_._3426 or 6666666_._455589_._peg_._2313 | -
rxn00181_c0: ATP:L-glutamate 1-phosphotransferase | ATP + L-Glutamate + H+ ⇌ ADP + L-Glutamyl 1-phosphate | cytosol_0 | 2.7.2.13 | 6666666_._455589_._peg_._2651 | -
rxn26111_c0: N-succinyl-L-2,6 diaminoheptanedioate transferase | L-Glutamate + N-Succinyl-L-2-amino-6-oxopimelate ⇌ 2-Oxoglutarate + N-Succinyl-L-2,6-diaminopimelate | cytosol_0 | - | 6666666_._455589_._peg_._1927 or 6666666_._455589_._peg_._960 | -
rxn1.1.99.2_c0 | 2-Oxoglutarate + FADH2 → FAD + 2-Hydroxyglutarate | cytosol_0 | - | 6666666_._455589_._peg_._843 | -
rxn11732_c0: rxn11732 | NAD + 2-Hydroxyglutarate ⇌ NADH + 2-Oxoglutarate + H+ | cytosol_0 | 1.1.1.95 | 6666666_._455589_._peg_._3664 | -
rxn01243_c0: 2 oxoglutarate dihydrolipoyllysine residue succinyltransferase lipoyllysine 2 oxidoreductase decarboxylating acceptor succinylating | 2-Oxoglutarate + H+ + Lipoamide ⇌ CO2 + S-Succinyldihydrolipoamide | cytosol_0 | 1.2.4.2 | - | -
rxn10432_c0: (S)-alpha-hydroxyglutarate dehydrogenase | NAD + (S)-2-Hydroxyglutarate ⇌ NADH + 2-Oxoglutarate + H+ | cytosol_0 | 1.1.1.399, 1.1.1.95 | 6666666_._455589_._peg_._3664 | -
rxn01210_c0: 10-Formyltetrahydrofolate:L-glutamate ligase (ADP-forming) | ATP + L-Glutamate + 10-Formyltetrahydrofolate → ADP + Phosphate + H+ + 10-Formyl-THF-L-glutamate | cytosol_0 | 6.3.2.12, 6.3.2.17 | 6666666_._455589_._peg_._1632 | -
rxn02792_c0: gamma glutamyltranspeptidase family protein | L-Glutamate + H+ + L-3-Cyanoalanine → H2O + CO2 + gamma-Glutamyl-3-aminopropiononitrile | cytosol_0 | 2.3.2.2 | 6666666_._455589_._peg_._17 | -
rxn6.3.4.-_c0 | ATP + L-Glutamate + Methanamine → gamma-glutamylmethylamide + H2O + ADP + Phosphate | cytosol_0 | - | - | -
Hypothetical_deamidation | gamma-glutamylmethylamide + H2O → N-methylglutamate + NH3 | cytosol_0 | - | - | -
rxn1.5.99.-_c0 | N-methylglutamate + H2O + NAD → NADH + L-Glutamate + Formaldehyde | cytosol_0 | - | 6666666_._455589_._peg_._2771 | -
rxn03618_c0: formaldehyde:NAD+ oxidoreductase (mycothiol-formylating) | NAD + Formaldehyde + Mycothiol ⇌ NADH + H+ + S-Formylmycothiol | cytosol_0 | 1.2.1.-, 1.2.1.66 | 6666666_._455589_._peg_._4056 | -
rxn00905_c0: 2 dehydropantoate formaldehyde lyase 3 methyl 2 oxobutanoate forming | 2-Dehydropantoate ⇌ Formaldehyde + 3-Methyl-2-oxobutanoate | cytosol_0 | 2.1.2.11, 4.1.2.12 | 6666666_._455589_._peg_._1826 | -
rxn12644_c0: methionyl aminopeptidase | H2O + ala-L-Thr-L ⇌ L-Alanine + L-Threonine | cytosol_0 | - | 6666666_._455589_._peg_._2581 or 6666666_._455589_._peg_._2410 or 6666666_._455589_._peg_._223 or 6666666_._455589_._peg_._1311 | -
rxn12639_c0: aminopeptidase | H2O + Ala-Gln ⇌ L-Alanine + L-Glutamine | cytosol_0 | 3.4.13.18 | 6666666_._455589_._peg_._223 or 6666666_._455589_._peg_._2581 or 6666666_._455589_._peg_._2410 or 6666666_._455589_._peg_._1311 | -
rxn12633_c0: aminopeptidase | H2O + ala-L-asp-L ⇌ L-Alanine + L-Aspartate | cytosol_0 | 3.4.13.18 | 6666666_._455589_._peg_._1311 or 6666666_._455589_._peg_._2581 or 6666666_._455589_._peg_._2410 or 6666666_._455589_._peg_._223 | -
rxn12642_c0: aminopeptidase | H2O + Ala-His ⇌ L-Alanine + L-Histidine | cytosol_0 | 3.4.13.18 | 6666666_._455589_._peg_._2581 or 6666666_._455589_._peg_._2410 or 6666666_._455589_._peg_._223 or 6666666_._455589_._peg_._1311 | -
rxn12636_c0: methionyl aminopeptidase | H2O + H+ + met-L-ala-L ⇌ L-Alanine + L-Methionine | cytosol_0 | - | 6666666_._455589_._peg_._1311 or 6666666_._455589_._peg_._2581 or 6666666_._455589_._peg_._2410 or 6666666_._455589_._peg_._223 | -
rxn12635_c0: aminopeptidase | H2O + Gly-Met ⇌ Glycine + L-Methionine | cytosol_0 | 3.4.13.18 | 6666666_._455589_._peg_._223 or 6666666_._455589_._peg_._2581 or 6666666_._455589_._peg_._2410 or 6666666_._455589_._peg_._1311 | -
rxn12845_c0: Gly-Leu aminopeptidase | H2O + Gly-Leu ⇌ Glycine + L-Leucine | cytosol_0 | 3.4.11.2 | 6666666_._455589_._peg_._223 or 6666666_._455589_._peg_._2581 or 6666666_._455589_._peg_._2410 or 6666666_._455589_._peg_._1311 | -
rxn03094_c0: Glycodeoxycholate amidohydrolase | H2O + Glycodeoxycholate ⇌ Glycine + Deoxycholate | cytosol_0 | 3.5.1.24 | 6666666_._455589_._peg_._834 or 6666666_._455589_._peg_._4093 | -
rxn12645_c0: methionyl aminopeptidase | H2O + gly-asn-L ⇌ Glycine + L-Asparagine | cytosol_0 | - | 6666666_._455589_._peg_._1311 or 6666666_._455589_._peg_._2410 or 6666666_._455589_._peg_._223 or 6666666_._455589_._peg_._2581 | -
rxn03095_c0: Taurodeoxycholate amidohydrolase | H2O + Taurodeoxycholate ⇌ Taurine + Deoxycholate | cytosol_0 | 3.5.1.24 | - | -
rxn05737_c0: FMN-dependent monooxygenase (taurine) | O2 + Taurine + FMNH2 → H2O + FMN + H+ + Sulfite + Aminoacetaldehyde | cytosol_0 | 1.14.14.5 | 6666666_._455589_._peg_._3091 or 6666666_._455589_._peg_._888 | -
rxn05735_c0: aldehyde dehydrogenase (aminoacetaldehyde, NAD) | H2O + NAD + Aminoacetaldehyde → NADH + Glycine + 2 H+ | cytosol_0 | - | 6666666_._455589_._peg_._4474 or 6666666_._455589_._peg_._2720 | -
rxn01854_c0: N(alpha)-Benzyloxycarbonyl-L-leucine urethanehydrolase | H2O + H+ + N(alpha)-Benzyloxycarbonyl-L-leucine ⇌ CO2 + L-Leucine + Phenylcarbinol | cytosol_0 | 3.5.1.64 | 6666666_._455589_._peg_._1430 | -
rxn00861_c0: Acetyl-CoA:L-histidine N-acetyltransferase | Acetyl-CoA + L-Histidine ⇌ CoA + H+ + N-Acetyl-L-histidine | cytosol_0 | 2.3.1.33 | 6666666_._455589_._peg_._2360 or 6666666_._455589_._peg_._1355 | -
rxn00859_c0: L-Histidinol:NAD+ oxidoreductase | H2O + 2 NAD + L-Histidinol ⇌ 2 NADH + 3 H+ + L-Histidine | cytosol_0 | 1.1.1.23 | 6666666_._455589_._peg_._3546 | -
rxn09310_c0: thiazole phosphate synthesis | ATP + L-Tyrosine + L-Cysteine + 1-deoxy-D-xylulose5-phosphate → H2O + CO2 + PPi + AMP + L-Alanine + 2 H+ + 4-Methyl-5--2-phosphoethyl-thiazole + 4-Hydroxy-benzylalcohol | cytosol_0 | - | 6666666_._455589_._peg_._1872 or 6666666_._455589_._peg_._559 | -
rxn01816_c0: O-Succinyl-L-homoserine succinate-lyase (adding cysteine) | Succinate + H+ + Cystathionine ⇌ L-Cysteine + O-Succinyl-L-homoserine | cytosol_0 | 2.5.1.48 | 6666666_._455589_._peg_._377 | -
rxn03046_c0: ATP:guanidinoethyyl-methyl-phosphate phosphotransferase | ATP + Guanidinoethyl methyl phosphate ⇌ ADP + H+ + N'-Phosphoguanidinoethyl methyl phosphate | cytosol_0 | 2.7.3.7 | 6666666_._455589_._peg_._3074 or 6666666_._455589_._peg_._237 | -
rxn09240_c0: Sulfate adenyltransferase | H2O + ATP + GTP + Sulfate → Phosphate + PPi + GDP + H+ + APS | cytosol_0 | - | 6666666_._455589_._peg_._2073 or 6666666_._455589_._peg_._2074 | -
rxn05256_c0: AMP sulfite thioredoxin disulfide oxidoreductaseadenosine 5 phosphosulfate forming | APS + trdrd → AMP + H+ + Sulfite + trdox | cytosol_0 | 1.8.4.10 | - | -
rxn02898_c0: O-Succinylbenzoyl-CoA 1,4-dihydroxy-2-naphthoate-lyase | Succinylbenzoyl-CoA → CoA + 1-4-Dihydroxy-2-naphthoate | cytosol_0 | 4.1.3.36 | - | -
rxn10126_c0: succinate dehyrdogenase | FADH2 + Ubiquinone-8 → FAD + H+ + Ubiquinol-8 | cytosol_0 | - | 6666666_._455589_._peg_._4116 or 6666666_._455589_._peg_._4115 | -
rxn10225_c0: isohexadecanoyl-phosphatidate cytidylyltransferase | CTP + 1,2-diisohexadecanoyl-sn-glycerol 3-phosphate ⇌ PPi + H+ + CDP-1,2-diisohexadecanoylglycerol | cytosol_0 | 2.7.7.41 | - | -
rxn10231_c0: isohexadecanoyl-CDPdiacylglycerol-serine O-phosphatidyltransferase | L-Serine + CDP-1,2-diisohexadecanoylglycerol → CMP + 2 H+ + Diisohexadecanoylphosphatidylserine | cytosol_0 | 2.7.8.8 | 6666666_._455589_._peg_._876 | -
rxn10237_c0: isohexadecanoyl-phosphatidylserine decarboxylase | 2 H+ + Diisohexadecanoylphosphatidylserine ⇌ CO2 + Diisohexadecanoylphosphatidylethanolamine | cytosol_0 | 4.1.1.65 | 6666666_._455589_._peg_._157 | -
rxn05814_c0: ATP:nucleoside-phosphate phosphotransferase | ATP + Nucleoside phosphate ⇌ ADP + NDP | cytosol_0 | 2.7.4.4 | 6666666_._455589_._peg_._1147 | -
rxn05733_c0: O3 acetyl L serine thiosulfate 2 amino 2 carboxyethyltransferase reducing L cysteine forming | H2S2O3 + O-Acetyl-L-serine + trdrd → Acetate + H+ + Sulfite + L-Cysteine + trdox | cytosol_0 | 2.5.1.47, 2.5.1.49 | 6666666_._455589_._peg_._203 | -
rxn05293_c0: 2C methyl D erythritol 2 4 cyclodiphosphate dehydratase | NADH + H+ + 2-C-methyl-D-erythritol2-4-cyclodiphosphate → H2O + NAD + 1-Hydroxy-2-methyl-2-butenyl 4-diphosphate | cytosol_0 | - | - | -
rxn02687_c0: rxn02687 | NAD + (R)-Mandelate ⇌ NADH + H+ + Benzoylformate | cytosol_0 | 1.1.1.379, 1.2.1.- | 6666666_._455589_._peg_._4056 | -
rxn02703_c0: ATP sedoheptulose 1 phosphotransferase | ATP + Volemulose ⇌ ADP + Sedoheptulose 1-phosphate | cytosol_0 | 2.7.1.3 | 6666666_._455589_._peg_._2959 | -
rxn06194_c0: Protein glutamine amidohydrolase | H2O + Protein glutamine ⇌ NH3 + Protein glutamate | cytosol_0 | 3.5.1.44 | 6666666_._455589_._peg_._976 or 6666666_._455589_._peg_._1518 | -
rxn10060_c0: NAD kinase (dTTP) | NAD + TTP ⇌ NADP + H+ + dTDP | cytosol_0 | 2.7.1.23 | - | -
rxn12638_c0: methionyl aminopeptidase | H2O + gly-pro-L → Glycine + L-Proline | cytosol_0 | - | 6666666_._455589_._peg_._1311 or 6666666_._455589_._peg_._2581 or 6666666_._455589_._peg_._2410 or 6666666_._455589_._peg_._223 | -
rxn05248_c0: FACOAL150(anteiso) | ATP + CoA + fa4 → PPi + AMP + fa4coa | cytosol_0 | 6.2.1.3 | - | -
rxn10222_c0: isotetradecanoyl-phosphatidate cytidylyltransferase | CTP + 1,2-diisotetradecanoyl-sn-glycerol 3-phosphate ⇌ PPi + H+ + CDP-1,2-diisotetradecanoylglycerol | cytosol_0 | 2.7.7.41 | - | -
rxn10228_c0: isotetradecanoyl-CDPdiacylglycerol-serine O-phosphatidyltransferase | L-Serine + CDP-1,2-diisotetradecanoylglycerol → CMP + 2 H+ + Diisotetradecanoylphosphatidylserine | cytosol_0 | 2.7.8.8 | 6666666_._455589_._peg_._876 | -
rxn10234_c0: isotetradecanoyl-phosphatidylserine decarboxylase | 2 H+ + Diisotetradecanoylphosphatidylserine ⇌ CO2 + Diisotetradecanoylphosphatidylethanolamine | cytosol_0 | 4.1.1.65 | - | -
rxn03848_c0: Biuret amidohydrolase | H2O + H+ + Biuret ⇌ CO2 + NH3 + Urea | cytosol_0 | 3.5.1.84 | 6666666_._455589_._peg_._1313 | -
rxn00798_c0: D ribose aldose ketose isomerase | D-Ribose ⇌ D-Ribulose | cytosol_0 | 5.3.1.20 | 6666666_._455589_._peg_._163 | -
rxn05229_c0: NCAIR synthetase and NCAIR mutase | ATP + H2CO3 + AIR → ADP + Phosphate + H+ + 5'-Phosphoribosyl-4-carboxy-5-aminoimidazole | cytosol_0 | - | - | -
rxn05450_c0: 14-methyl-trans-pentadec-2-enoyl-ACP:NAD+ oxidoreductase (A-specific) | NADH + H+ + 14-methyl-trans-pentadec-2-enoyl-ACP → NAD + 14-methyl-pentadecanoyl-ACP | cytosol_0 | 1.3.1.0 | 6666666_._455589_._peg_._3135 or 6666666_._455589_._peg_._2563 or 6666666_._455589_._peg_._3442 or 6666666_._455589_._peg_._1167 | -
rxn09997_c0: 4-amino-5-hydroxymethyl-2-methylpyrimidine synthetase | H2O + AIR ⇌ 0.5 O2 + Phosphate + H+ + Glycolaldehyde + Toxopyrimidine | cytosol_0 | - | - | -
rxn03406_c0: Undecaprenyl-diphospho-N-acetylmuramoyl-(N-acetylglucosamine)- | ATP + NH3 + Undecaprenyl-diphospho-N-acetylmuramoyl-(N-acetylglucosamine)-L-alanyl-D-glutamyl-L-lysyl-D-alanyl-D-alanine → ADP + Phosphate + H+ + Undecaprenyl-diphospho-N-acetylmuramoyl-(N-acetylglucosamine)-L-alanyl-D-glutaminyl-L-lysyl-D-alanyl-D-alanine | cytosol_0 | 6.3.1.2 | - | -
rxn05448_c0: 10-methyl-trans-undec-2-enoyl-ACP:NAD+ oxidoreductase (A-specific) | NADH + H+ + 10-methyl-trans-undec-2-enoyl-ACP → NAD + 10-methyl-undecanoyl-ACP | cytosol_0 | 1.3.1.0 | - | -
rxn05446_c0: 6-methyl-trans-hept-2-enoyl-ACP:NAD+ oxidoreductase (A-specific) | NADH + H+ + 6-methyl-trans-hept-2-enoyl-ACP → NAD + 6-methyl-heptanoyl-ACP | cytosol_0 | 1.3.1.0 | 6666666_._455589_._peg_._3135 or 6666666_._455589_._peg_._2563 or 6666666_._455589_._peg_._3442 or 6666666_._455589_._peg_._1167 | -
rxn09562_c0: guanylate kinase (GMP:dATP) | H+ + dATP + GMP ⇌ GDP + dADP | cytosol_0 | - | 6666666_._455589_._peg_._1147 | -
rxn03282_c0: rxn03282 | NAD + 5beta-Cholestane-3alpha,7alpha,26-triol ⇌ NADH + H+ + 3alpha,7alpha-Dihydroxy-5beta-cholestan-26-al | cytosol_0 | 1.1.1.1 | 6666666_._455589_._peg_._2832 or 6666666_._455589_._peg_._2309 or 6666666_._455589_._peg_._2119 or 6666666_._455589_._peg_._3473 | -
rxn13784_c0: RNA transcription | → RNA transcription | cytosol_0 | - | 6666666_._455589_._peg_._2665 or 6666666_._455589_._peg_._4460 or 6666666_._455589_._peg_._1150 or 6666666_._455589_._peg_._1392 or 6666666_._455589_._peg_._3461 or 6666666_._455589_._peg_._1891 or 6666666_._455589_._peg_._4461 | -
rxn02260_c0: rxn02260 | ATP + CoA + H+ + Hydracrylic acid → ADP + Phosphate + 3-Hydroxypropanoyl-CoA | cytosol_0 | 3.1.2.4, 6.2.1.- | - | -
rxn08798_c0: Lysophospholipase L1 (2-acylglycerophosphotidate, n-C14:1) (periplasm) | H2O + 1-tetradec-7-enoyl-sn-glycerol 3-phosphate → 2 H+ + Glycerol-3-phosphate + tetradecenoate | cytosol_0 | 3.1.1.5 | - | -
rxn12013_c0: thiol-containing-reductant:hydroperoxide oxidoreductase | 2 RSH + ROOH ⇌ H2O + Alcohol + R-S-S-R | cytosol_0 | 1.11.1.15 | - | -
rxn12643_c0: aminopeptidase | H2O + Ala-Leu → L-Alanine + L-Leucine | cytosol_0 | 3.4.13.18 | - | -
rxn05872_c0: Secondary_alcohol:NAD+ oxidoreductase | NAD + Secondary alcohol ⇌ NADH + H+ + Ketone | cytosol_0 | 1.1.1.1 | 6666666_._455589_._peg_._2832 or 6666666_._455589_._peg_._2309 or 6666666_._455589_._peg_._2119 or 6666666_._455589_._peg_._3473 | -
rxn05251_c0: FACOAL170(anteiso) | ATP + CoA + fa12 → PPi + AMP + fa12coa | cytosol_0 | 6.2.1.3 | - | -
rxn12224_c0: 2-octaprenyl-6-methoxyphenol hydroxylase | O2 + 2-Octaprenyl-6-methoxyphenol → H2O + 2-Octaprenyl-6-methoxy-1,4-benzoquinone | cytosol_0 | - | - | -
rxn13782_c0: Protein biosynthesis | → Protein biosynthesis | cytosol_0 | - | 6666666_._455589_._peg_._2176 or 6666666_._455589_._peg_._657 or 6666666_._455589_._peg_._4082 or 6666666_._455589_._peg_._654 or 6666666_._455589_._peg_._854 or 6666666_._455589_._peg_._3449 or 6666666_._455589_._peg_._655 or 6666666_._455589_._peg_._855 or 6666666_._455589_._peg_._618 or 6666666_._455589_._peg_._568 or 6666666_._455589_._peg_._2655 or 6666666_._455589_._peg_._897 or 6666666_._455589_._peg_._667 or 6666666_._455589_._peg_._1391 or 6666666_._455589_._peg_._2135 or 6666666_._455589_._peg_._2981 or 6666666_._455589_._peg_._2136 or 6666666_._455589_._peg_._4518 or 6666666_._455589_._peg_._389 or 6666666_._455589_._peg_._1966 or 6666666_._455589_._peg_._3309 or 6666666_._455589_._peg_._669 or 6666666_._455589_._peg_._314 or 6666666_._455589_._peg_._651 or 6666666_._455589_._peg_._1879 or 6666666_._455589_._peg_._1293 or 6666666_._455589_._peg_._1949 or 6666666_._455589_._peg_._929 or 6666666_._455589_._peg_._1047 or 6666666_._455589_._peg_._240 or 6666666_._455589_._peg_._3789 or 6666666_._455589_._peg_._2138 or 6666666_._455589_._peg_._3790 or 6666666_._455589_._peg_._2177 or 6666666_._455589_._peg_._653 or 6666666_._455589_._peg_._1295 or 6666666_._455589_._peg_._1656 or 6666666_._455589_._peg_._643 or 6666666_._455589_._peg_._4456 or 6666666_._455589_._peg_._1048 or 6666666_._455589_._peg_._4431 or 6666666_._455589_._peg_._647 or 6666666_._455589_._peg_._649 or 6666666_._455589_._peg_._646 or 6666666_._455589_._peg_._659 or 6666666_._455589_._peg_._3462 or 6666666_._455589_._peg_._151 or 6666666_._455589_._peg_._644 or 6666666_._455589_._peg_._1960 or 6666666_._455589_._peg_._661 or 6666666_._455589_._peg_._648 or 6666666_._455589_._peg_._660 or 6666666_._455589_._peg_._645 or 6666666_._455589_._peg_._663 or 6666666_._455589_._peg_._1050 or 6666666_._455589_._peg_._662 or 6666666_._455589_._peg_._652 or 6666666_._455589_._peg_._3459 or 6666666_._455589_._peg_._4066 or 6666666_._455589_._peg_._727 or 6666666_._455589_._peg_._3460 or 6666666_._455589_._peg_._650 or 6666666_._455589_._peg_._656 or 6666666_._455589_._peg_._4457 or 6666666_._455589_._peg_._658 or 6666666_._455589_._peg_._856 or 6666666_._455589_._peg_._666 or 6666666_._455589_._peg_._1314 | -
rxn03462_c0: Gal beta1 3GalNAc beta1 4Gal beta1 4Glc beta1 1Cer galactohydrolase | H2O + GA1 ⇌ Galactose + GA2 | cytosol_0 | 3.2.1.23 | - | -
rxn10224_c0: anteisopentadecanoyl-phosphatidate cytidylyltransferase | CTP + 1,2-dianteisopentadecanoyl-sn-glycerol 3-phosphate ⇌ PPi + H+ + CDP-1,2-dianteisopentadecanoylglycerol | cytosol_0 | 2.7.7.41 | 6666666_._455589_._peg_._4421 | -
rxn10230_c0: anteisopentadecanoyl-CDPdiacylglycerol-serine O-phosphatidyltransferase | L-Serine + CDP-1,2-dianteisopentadecanoylglycerol → CMP + 2 H+ + Dianteisopentadecanoylphosphatidylserine | cytosol_0 | 2.7.8.8 | 6666666_._455589_._peg_._876 | -
rxn10236_c0: anteisopentadecanoyl-phosphatidylserine decarboxylase | 2 H+ + Dianteisopentadecanoylphosphatidylserine ⇌ CO2 + Dianteisopentadecanoylphosphatidylethanolamine | cytosol_0 | 4.1.1.65 | 6666666_._455589_._peg_._157 | -
rxn00137_c0: Adenosine 3 5 bisphosphate 3 phosphohydrolase | H2O + Adenosine 3-5-bisphosphate → Phosphate + AMP | cytosol_0 | 3.1.3.7 | - | -
rxn02737_c0: UDPglucosamine 4-epimerase | UDP-glucosamine ⇌ UDP-galactosamine | cytosol_0 | 5.1.3.16 | - | -
rxn01103_c0: 3-Phospho-D-glyceroyl phosphate phosphohydrolase | H2O + 1,3-Bisphospho-D-glycerate → Phosphate + H+ + 3-Phosphoglycerate | cytosol_0 | 3.6.1.7 | 6666666_._455589_._peg_._96 | -
rxn03816_c0: dTDP 4 oxo 2 6 dideoxy D glucose 5 epimerase | dTDP-4-oxo-2,6-dideoxy-alpha-D-glucose ⇌ dTDP-4-oxo-2,6-dideoxy-L-glucose | cytosol_0 | 5.1.3.- | 6666666_._455589_._peg_._1357 | -
rxn01754_c0: ATP:erythritol 4-phosphotransferase | ATP + Phycite ⇌ ADP + D-Erythritol 4-phosphate | cytosol_0 | 2.7.1.27 | - | -
rxn04132_c0: rxn04132 | H2O + 5-Hydroxyisourate → CO2 + H+ + (R)-Allantoin | cytosol_0 | - | - | -
rxn08840_c0: Lysophospholipase L2 (2-acylglycerophosphoethanolamine, n-C14:1) | H2O + 2-Acyl-sn-glycero-3-phosphoethanolamine tetradec-7-enoyl → H+ + Glycerophosphoethanolamine + tetradecenoate | cytosol_0 | 3.1.1.5 | - | -
rxn06197_c0: ATP:protein-L-histidine N(pi)-phosphotransferase | ATP + Protein histidine ⇌ ADP + H+ + Protein N-pros-phosphohistidine | cytosol_0 | 2.7.13.1 | 6666666_._455589_._peg_._3132 or 6666666_._455589_._peg_._3445 | -